One subsystem of Clostridium_sp_M62 (aitorres2/Analysis-of-Metabolic-Interactions-in-a-Synthetic-Consortium-Including-Butyrogenic-Gut-Microbes), a genome-scale metabolic model of an organism or community that the file does not name: 3 reactions and 1 gene.

- H2O + Homocysteine -> H+ + NH3 + 2-Oxobutyrate + H2S in the cytosol. L-homocysteine hydrogen-sulfide-lyase (deaminating; 2-oxobutanoate-forming) (EC 4.4.1.2), encoded by contig_4_139246_137975. KEGG R01283; MetaNetX MNXR106902.
- Homocysteine <-> H+ + H2S + 2-Aminobut-2-enoate in the cytosol. L-homocysteine hydrogen-sulfide-lyase (EC 4.4.1.2), encoded by contig_4_139246_137975. KEGG R08633; MetaNetX MNXR112153.
- H2O + 2-Aminobut-2-enoate -> NH3 + 2-Oxobutyrate in the cytosol. 2-Aminobut-2-enoate aminohydrolase (spontaneous) (EC 4.4.1.2), encoded by contig_4_139246_137975. KEGG R08637; MetaNetX MNXR112157.

Subsystem: hydrogen sulfide biosynthesis II (mammalian)